BiGG (Jingyi-Cai/OptME): Heavy Metal Tolerance
Organism: an organism or community that the file does not name
13 reactions.
The model file names no subsystems; reactions are grouped by the subsystem or pathway that their identifiers have in BiGG, VMH, KEGG or MetaCyc, so a group may be only a fragment of its pathway.

1. Cadmium  Cd2  transport out via proton antiport  periplasmexternal (CD2t6)
   Cadmium [compartment p] + H+ [compartment p] => Cadmium [extracellular space] + H+ [cytosol]

2. Chromate reductase (CRO4Rx)
   Chromate + 2 H+ + 2 Nicotinamide adenine dinucleotide - reduced + 2 O2 => Chromite + 2 Hydrogen peroxide + 2 Nicotinamide adenine dinucleotide + Superoxide anion  (cytosol)

3. Chromite transport out via proton antiport  cytoplasm to periplasm (CRO2t3pp)
   Chromite [cytosol] + H+ [compartment p] => Chromite [compartment p] + H+ [cytosol]

4. Chromate reductase (CRO4Ry)
   Chromate + 2 H+ + 2 Nicotinamide adenine dinucleotide phosphate - reduced + 2 O2 => Chromite + 2 Hydrogen peroxide + 2 Nicotinamide adenine dinucleotide phosphate + Superoxide anion  (cytosol)

5. Copper  Cu2  transport out via proton antiport  periplasm (CU2t4pp)
   Copper [cytosol] + H+ [compartment p] + Potassium [compartment p] => Copper [compartment p] + H+ [cytosol] + Potassium [cytosol]

6. Lead  Pb2  ABC transporter  efflux  periplasm (PB2abcpp)
   ATP [cytosol] + H2O [cytosol] + Pb2 [cytosol] => ADP [cytosol] + H+ [cytosol] + Pb2 [compartment p] + Phosphate [cytosol]

7. Lead  Pb2  transport out via proton antiport  periplasmexternal (PB2t6)
   H+ [compartment p] + Pb2 [compartment p] => H+ [cytosol] + Pb2 [extracellular space]

8. Lead  Pb2  transport out via proton antiport  cytosolexternal (PB2t5)
   H+ [compartment p] + Pb2 [cytosol] => H+ [cytosol] + Pb2 [extracellular space]

9. Zinc  Zn2  transport out via proton antiport  periplasmexternal (ZN2t6)
   H+ [compartment p] + Zinc [compartment p] => H+ [cytosol] + Zinc [extracellular space]

10. Arsenite transporter via proton antiport  periplasm (ASO3t2pp)
   Arsenite [cytosol] + H+ [compartment p] => Arsenite [compartment p] + H+ [cytosol]

11. Cadmium  Cd2  transport out via proton antiport  cytosolexternal (CD2t5)
   Cadmium [cytosol] + H+ [compartment p] => Cadmium [extracellular space] + H+ [cytosol]

12. Antimonite transporter via proton antiport  periplasm (SBO3t2pp)
   H+ [compartment p] + Antimonite [cytosol] => H+ [cytosol] + Antimonite [compartment p]

13. Zinc  Zn2  transport out via proton antiport  cytosolexternal (ZN2t5)
   H+ [compartment p] + Zinc [cytosol] => H+ [cytosol] + Zinc [extracellular space]